# Metabolic pathways - Legionella clemsonensis (part 6 of 6)
KEGG pathway lcd01100
Organism: Legionella clemsonensis (Prokaryotes > Bacteria > other Gammaproteobacteria > Legionella)
The steps and any description are KEGG's general ones. This genome's genes are matched to them by orthology.

## Further reactions
  4-Methyl-2-oxopentanoate <=> L-Leucine. L-Leucine + H2O + NAD+ <=> 4-Methyl-2-oxopentanoate + Ammonia + NADH + H+ (R01088, EC 1.4.1.9). Catalysed by leucine dehydrogenase: ldh.
  Links Enzyme N6-(lipoyl)lysine + 4-Methyl-2-oxopentanoate and [Dihydrolipoyllysine-residue (2-methylpropanoyl)transferase] S-(3-methylbutanoyl)dihydrolipoyllysine. 4-Methyl-2-oxopentanoate + Enzyme N6-(lipoyl)lysine <=> [Dihydrolipoyllysine-residue (2-methylpropanoyl)transferase] S-(3-methylbutanoyl)dihydrolipoyllysine + CO2 (R01702, EC 1.2.4.4). Catalysed by 2-oxoisovalerate dehydrogenase E1 component subunit alpha: pdhA; 2-oxoisovalerate dehydrogenase E1 component subunit beta: pdhB_2; 2-oxoisovalerate dehydrogenase E1 component: pdhB_1.
  L-Alanine <=> Pyruvate. L-Alanine + NAD+ + H2O <=> Pyruvate + Ammonia + NADH + H+ (R00396, EC 1.4.1.1). Catalysed by alanine dehydrogenase: ald (clem_04500).
  L-Alanine <=> D-Alanine (R00401, EC 5.1.1.1). Catalysed by alanine racemase: alr (clem_09590).
  D-Arginine <=> 5-Guanidino-2-oxopentanoate. D-Arginine + 2-Oxo acid <=> 5-Guanidino-2-oxopentanoate + D-Amino acid (R02924, EC 2.6.1.21). Catalysed by D-alanine transaminase: dat.
  Indole <=> L-Tryptophan. L-Serine + Indole <=> L-Tryptophan + H2O (R00674, EC 4.2.1.20). Catalysed by tryptophan synthase alpha chain: trpA; tryptophan synthase beta chain: trpB.
  Pyridoxal phosphate <=> Pyridoxamine phosphate. Pyridoxamine phosphate + H2O + Oxygen <=> Pyridoxal phosphate + Ammonia + Hydrogen peroxide (R00277, EC 1.4.3.5). Catalysed by pyridoxamine 5'-phosphate oxidase: pdxH_1, pdxH_2, pdxH_3.
  O-Phospho-L-serine <=> L-Cysteine. O-Phospho-L-serine + Hydrogen sulfide <=> L-Cysteine + Orthophosphate (R07274, EC 2.5.1.47). Catalysed by cysteine synthase: cysK.
  Thymine <=> Thymidine. Thymidine + Orthophosphate <=> Thymine + 2-Deoxy-D-ribose 1-phosphate (R01570, EC 2.4.2.4). Catalysed by thymidine phosphorylase: pdp (clem_08495).
  dTTP <=> dTMP. dTTP + H2O <=> dTMP + Diphosphate (R11323, EC 3.6.1.-). Catalysed by nucleoside triphosphate pyrophosphatase: yhdE, yceF.
  Thymidine <=> dTMP. dTMP + H2O <=> Thymidine + Orthophosphate (R01569, EC 3.1.3.5). Catalysed by 5'/3'-nucleotidase: surE.
  Coenzyme F420 <=> Coenzyme F420-3. ATP + Coenzyme F420 + L-Glutamate <=> ADP + Coenzyme F420-3 + Orthophosphate (R09401, EC 6.3.2.32). Catalysed by gamma-F420-2:alpha-L-glutamate ligase: rimK_3 (clem_13645).
  7,8-Diaminononanoate <=> 8-Amino-7-(carboxyamino)nonanoate. 7,8-Diaminononanoate + CO2 <=> 8-Amino-7-(carboxyamino)nonanoate (R12933, EC 6.3.3.3). Catalysed by dethiobiotin synthetase: bioD.
  3-Hydroxypimeloyl-CoA <=> 3-Oxopimeloyl-CoA. 3-Hydroxypimeloyl-CoA + NAD+ <=> 3-Oxopimeloyl-CoA + NADH + H+ (R05305, EC 1.1.1.35). Catalysed by 3-hydroxyacyl-CoA dehydrogenase / enoyl-CoA hydratase / 3-hydroxybutyryl-CoA epimerase: fadJ; 3-hydroxyacyl-CoA dehydrogenase: fadN.
  3-Oxopimeloyl-CoA <=> Glutaryl-CoA. 3-Oxopimeloyl-CoA + CoA <=> Glutaryl-CoA + Acetyl-CoA (R05586, EC 2.3.1.16). Catalysed by acetyl-CoA acyltransferase: fadA.
  Biotin <=> Biotinyl-5'-AMP. ATP + Biotin <=> Diphosphate + Biotinyl-5'-AMP (R01074, EC 6.3.4.15). Catalysed by BirA family transcriptional regulator, biotin operon repressor / biotin---[acetyl-CoA-carboxylase] ligase: birA (clem_09245).
  Biotinyl-5'-AMP <=> Holo-[carboxylase]. Biotinyl-5'-AMP + Apo-[carboxylase] <=> AMP + Holo-[carboxylase] (R05145, EC 6.3.4.15). Catalysed by BirA family transcriptional regulator, biotin operon repressor / biotin---[acetyl-CoA-carboxylase] ligase: birA.
  HCO3- <=> CO2. HCO3- + H+ <=> CO2 + H2O (R10092, EC 4.2.1.1). Catalysed by carbonic anhydrase: cynT_1 (clem_02230), icfA (clem_06585), cynT_2 (clem_09975), mtcA2 (clem_10890).
  Starch <=> alpha-D-Glucose. Starch + H2O <=> D-Glucose + Starch (R01790, EC 3.2.1.3). Catalysed by glucoamylase: clem_07295.
  7,8-Dihydrobiopterin <=> Biopterin. 7,8-Dihydrobiopterin + NADP+ <=> Biopterin + NADPH + H+ (R12644, EC 1.5.1.33). Catalysed by pteridine reductase: fabG_5 (clem_14155).
  Tetrahydrobiopterin <=> Biopterin. Tetrahydrobiopterin + 2 NADP+ <=> Biopterin + 2 NADPH + 2 H+ (R01812, EC 1.5.1.33). Catalysed by pteridine reductase: fabG_5.
  Tetrahydrobiopterin <=> 4a-Hydroxytetrahydrobiopterin. L-Phenylalanine + Tetrahydrobiopterin + Oxygen <=> L-Tyrosine + 4a-Hydroxytetrahydrobiopterin (R07211, EC 1.14.16.1). Catalysed by phenylalanine-4-hydroxylase: phhA.
  4a-Hydroxytetrahydrobiopterin <=> Dihydrobiopterin. 4a-Hydroxytetrahydrobiopterin <=> Dihydrobiopterin + H2O (R04734, EC 4.2.1.96). Catalysed by 4a-hydroxytetrahydrobiopterin dehydratase: clem_10080.
  Tetrahydrobiopterin <=> 7,8-Dihydrobiopterin. Tetrahydrobiopterin + NADP+ <=> 7,8-Dihydrobiopterin + NADPH + H+ (R11765, EC 1.5.1.3, 1.5.1.33). Catalysed by dihydrofolate reductase: dhfrIII; pteridine reductase: fabG_5.
  Reduced FMN <=> Prenylated FMNH2. Dimethylallyl phosphate + Reduced FMN <=> Prenylated FMNH2 + Orthophosphate (R11225, EC 2.5.1.129). Catalysed by flavin prenyltransferase: ubiX_1, ubiX_2.
  5-Oxoproline <=> L-Glutamate. ATP + 5-Oxoproline + 2 H2O <=> ADP + Orthophosphate + L-Glutamate (R00251, EC 3.5.2.9). Catalysed by 5-oxoprolinase (ATP-hydrolysing): apc3 (clem_01290).
  Propanoate <=> Propanoyl-CoA. ATP + Propanoate + CoA <=> AMP + Diphosphate + Propanoyl-CoA (R00925, EC 6.2.1.1). Catalysed by acetyl-CoA synthetase: acs.
  Propanoate <=> Propanoyl phosphate. ATP + Propanoate <=> ADP + Propanoyl phosphate (R01353, EC 2.7.2.1). Catalysed by acetate kinase: ackA.
  D-Tagatose 6-phosphate <=> D-Tagatose 1,6-bisphosphate. D-Tagatose 6-phosphate + ATP <=> D-Tagatose 1,6-bisphosphate + ADP (R03236, EC 2.7.1.11). Catalysed by ATP-dependent phosphofructokinase / diphosphate-dependent phosphofructokinase: pfp.
  myo-Inositol 4-phosphate <=> myo-Inositol. myo-Inositol 4-phosphate + H2O <=> myo-Inositol + Orthophosphate (R01186, EC 3.1.3.25). Catalysed by myo-inositol-1(or 4)-monophosphatase: suhB.
  Agmatine <=> N-Carbamoylputrescine. Agmatine + H2O <=> N-Carbamoylputrescine + Ammonia (R01416, EC 3.5.3.12). Catalysed by agmatine deiminase: aguA (clem_11025).
  N-Carbamoylputrescine <=> Putrescine. N-Carbamoylputrescine + H2O <=> Putrescine + CO2 + Ammonia (R01152, EC 3.5.1.53). Catalysed by N-carbamoylputrescine amidase: clem_11015.
  3,4-Dihydroxymandelaldehyde <=> 3,4-Dihydroxyphenylethyleneglycol. 3,4-Dihydroxyphenylethyleneglycol + NAD+ <=> 3,4-Dihydroxymandelaldehyde + NADH + H+ (R04880, EC 1.1.1.1). Catalysed by alcohol dehydrogenase, propanol-preferring: adhT.
  L-Glutamate 5-semialdehyde <=> L-Glutamate. L-Glutamate 5-semialdehyde + NAD+ + H2O <=> L-Glutamate + NADH + H+ (R00245, EC 1.2.1.88). Catalysed by RHH-type transcriptional regulator, proline utilization regulon repressor / proline dehydrogenase / delta 1-pyrroline-5-carboxylate dehydrogenase: putA.
  3'-Phosphoadenylyl sulfate <=> Adenylyl sulfate. 3'-Phosphoadenylyl sulfate + H2O <=> Adenylyl sulfate + Orthophosphate (R00508, EC 3.1.3.7). Catalysed by 3'(2'), 5'-bisphosphate nucleotidase: cysQ (clem_05330).
  sn-Glycerol 3-phosphate <=> Glycerone phosphate. sn-Glycerol 3-phosphate + NAD+ <=> Glycerone phosphate + NADH + H+ (R00842, EC 1.1.1.94). Catalysed by glycerol-3-phosphate dehydrogenase (NAD(P)+): gpsA (clem_11215).
  sn-Glycerol 3-phosphate <=> Glycerone phosphate. sn-Glycerol 3-phosphate + NADP+ <=> Glycerone phosphate + NADPH + H+ (R00844, EC 1.1.1.94). Catalysed by glycerol-3-phosphate dehydrogenase (NAD(P)+): gpsA.
  sn-Glycerol 3-phosphate <=> Glycerol. ATP + Glycerol <=> ADP + sn-Glycerol 3-phosphate (R00847, EC 2.7.1.30). Catalysed by glycerol kinase: glpK (clem_05740).
  sn-Glycerol 3-phosphate <=> Glycerone phosphate. sn-Glycerol 3-phosphate + FAD <=> Glycerone phosphate + FADH2 (R00848, EC 1.1.5.3). Catalysed by glycerol-3-phosphate dehydrogenase: glpD (clem_05735).
  sn-Glycerol 3-phosphate <=> 1-Acyl-sn-glycerol 3-phosphate. Acyl phosphate + sn-Glycerol 3-phosphate <=> 1-Acyl-sn-glycerol 3-phosphate + Orthophosphate (R12241, EC 2.3.1.275). Catalysed by acyl phosphate:glycerol-3-phosphate acyltransferase: plsY (clem_12220).
  CDP-diacylglycerol <=> Phosphatidylglycerophosphate. CDP-diacylglycerol + sn-Glycerol 3-phosphate <=> CMP + Phosphatidylglycerophosphate (R01801, EC 2.7.8.5). Catalysed by CDP-diacylglycerol---glycerol-3-phosphate 3-phosphatidyltransferase: pgsA (clem_11255).
  Phosphatidylglycerophosphate <=> Phosphatidylglycerol. Phosphatidylglycerophosphate + H2O <=> Phosphatidylglycerol + Orthophosphate (R02029, EC 3.1.3.27). Catalysed by phosphatidylglycerophosphatase A: pgpA (clem_03800).
  CDP-diacylglycerol + Phosphatidylglycerol <=> Cardiolipin. Phosphatidylglycerol + CDP-diacylglycerol <=> Cardiolipin + CMP (R02030, EC 2.7.8.41). Catalysed by cardiolipin synthase (CMP-forming): pgsA2 (clem_01375).
  D-Glucose 6-phosphate <=> D-Glucose. ATP + D-Glucose <=> ADP + D-Glucose 6-phosphate (R00299, EC 2.7.1.2). Catalysed by glucokinase: glk.
  D-Glucose 6-phosphate <=> D-Fructose 6-phosphate (R00771, EC 5.3.1.9). Catalysed by glucose-6-phosphate isomerase: pgi.
  D-Ornithine <=> 5-Amino-2-oxopentanoic acid. D-Ornithine + 2-Oxo acid <=> 5-Amino-2-oxopentanoic acid + D-Amino acid (R02459, EC 2.6.1.21). Catalysed by D-alanine transaminase: dat.
  Glutathione <=> Cys-Gly. Glutathione + H2O <=> Cys-Gly + L-Glutamate (R00494, EC 3.4.19.13). Catalysed by gamma-glutamyltranspeptidase / glutathione hydrolase: ggt (clem_01785).
  Cys-Gly <=> Glycine + L-Cysteine. Cys-Gly + H2O <=> L-Cysteine + Glycine (R00899, EC 3.4.11.1, 3.4.11.2). Catalysed by leucyl aminopeptidase: pepA (clem_10675), pepB (clem_10705); aminopeptidase N: pepN (clem_01315).
  Glutathione <=> (5-L-Glutamyl)-L-amino acid. Glutathione + L-Amino acid <=> Cys-Gly + (5-L-Glutamyl)-L-amino acid (R01262, EC 2.3.2.2). Catalysed by gamma-glutamyltranspeptidase / glutathione hydrolase: ggt.
  Glutathione <=> R-S-Glutathione. RX + Glutathione <=> Halide + R-S-Glutathione (R03522, EC 2.5.1.18). Catalysed by glutathione S-transferase: gstA (clem_04575).
  R-S-Glutathione <=> R-S-Cysteinylglycine. R-S-Glutathione + H2O <=> R-S-Cysteinylglycine + L-Glutamate (R03916, EC 2.3.2.2). Catalysed by gamma-glutamyltranspeptidase / glutathione hydrolase: ggt.
  R-S-Cysteinylglycine <=> S-Substituted L-cysteine. R-S-Cysteinylglycine + H2O <=> S-Substituted L-cysteine + Glycine (R04951, EC 3.4.11.1, 3.4.11.2). Catalysed by leucyl aminopeptidase: pepA, pepB; aminopeptidase N: pepN.
  Glutathione disulfide <=> Glutathione. 2 Glutathione + NADP+ <=> Glutathione disulfide + NADPH + H+ (R00115, EC 1.8.1.7). Catalysed by glutathione reductase (NADPH): gor (clem_12895).
  Glutathione disulfide <=> Glutathione. Hydrogen peroxide + 2 Glutathione <=> Glutathione disulfide + 2 H2O (R00274, EC 1.11.1.9). Catalysed by glutathione peroxidase: gpx1 (clem_09175).
  Peptide <=> L-Proline. Peptide + H2O <=> L-Proline + Peptide (R00135, EC 3.4.11.5). Catalysed by proline iminopeptidase: pip (clem_11110).
  4-Hydroxy-2-oxoglutarate <=> Glyoxylate. 4-Hydroxy-2-oxoglutarate <=> Pyruvate + Glyoxylate (R00470, EC 4.1.3.42). Catalysed by 2-dehydro-3-deoxyphosphogluconate aldolase / (4S)-4-hydroxy-2-oxoglutarate aldolase: kdgA, eda.
  L-Asparagine <=> L-Aspartate. L-Asparagine + H2O <=> L-Aspartate + Ammonia (R00485, EC 3.5.1.1). Catalysed by L-asparaginase: ansA (clem_14225); L-asparaginase / beta-aspartyl-peptidase: iaaA (clem_01115).
  L-Asparagine <=> L-Aspartate. ATP + L-Aspartate + L-Glutamine + H2O <=> AMP + Diphosphate + L-Asparagine + L-Glutamate (R00578, EC 6.3.5.4). Catalysed by asparagine synthase (glutamine-hydrolysing): asnB (clem_14010).
  ITP <=> IMP. ITP + H2O <=> IMP + Diphosphate (R00720, EC 3.6.1.66). Catalysed by XTP/dITP diphosphohydrolase: rdgB.
  ITP <=> IDP. ATP + IDP <=> ADP + ITP (R00722, EC 2.7.4.6). Catalysed by nucleoside-diphosphate kinase: ndk.
  Ethanol <=> Acetaldehyde. Ethanol + NADP+ <=> Acetaldehyde + NADPH + H+ (R00746, EC 1.1.1.2). Catalysed by alcohol dehydrogenase (NADP+): adhC2 (clem_02160).
  Ethanol <=> Acetaldehyde. Ethanol + NAD+ <=> Acetaldehyde + NADH + H+ (R00754, EC 1.1.1.1). Catalysed by alcohol dehydrogenase, propanol-preferring: adhT.
  ADP-ribose <=> D-Ribose 5-phosphate. ADP-ribose + H2O <=> AMP + D-Ribose 5-phosphate (R01054, EC 3.6.1.13, 3.6.1.-). Catalysed by ADP-ribose diphosphatase: nudF (clem_14525); ADP compounds hydrolase: nudE (clem_12210).
  Acyl-[acyl-carrier protein] <=> trans-2,3-Dehydroacyl-[acyl-carrier protein]. Acyl-[acyl-carrier protein] + NADP+ <=> trans-2,3-Dehydroacyl-[acyl-carrier protein] + NADPH + H+ (R01404, EC 1.3.1.10, 1.3.1.104). Catalysed by enoyl-[acyl-carrier protein] reductase I: fabI; enoyl-[acyl-carrier protein] reductase III: fabL.
  Deoxycytidine <=> dCMP. dCMP + H2O <=> Deoxycytidine + Orthophosphate (R01664, EC 3.1.3.5). Catalysed by 5'/3'-nucleotidase: surE.
  Pyridoxal <=> Pyridoxamine. Pyridoxamine + H2O + Oxygen <=> Pyridoxal + Ammonia + Hydrogen peroxide (R01710, EC 1.4.3.5). Catalysed by pyridoxamine 5'-phosphate oxidase: pdxH_1, pdxH_2, pdxH_3.
  Pyridoxal <=> Pyridoxine. Pyridoxine + Oxygen <=> Pyridoxal + Hydrogen peroxide (R01711, EC 1.4.3.5). Catalysed by pyridoxamine 5'-phosphate oxidase: pdxH_1, pdxH_2, pdxH_3.
  (R)-S-Lactoylglutathione <=> (R)-Lactate. (R)-S-Lactoylglutathione + H2O <=> Glutathione + (R)-Lactate (R01736, EC 3.1.2.6). Catalysed by hydroxyacylglutathione hydrolase: gloB (clem_05535).
  O-Acetyl-L-homoserine <=> L-Homoserine. Acetyl-CoA + L-Homoserine <=> CoA + O-Acetyl-L-homoserine (R01776, EC 2.3.1.31). Catalysed by homoserine O-acetyltransferase/O-succinyltransferase: metX.
  Nicotinamide-beta-riboside <=> Nicotinamide. Nicotinamide-beta-riboside + Orthophosphate <=> Nicotinamide + alpha-D-Ribose 1-phosphate (R02294, EC 2.4.2.1). Catalysed by purine-nucleoside phosphorylase: xapA.
  Nicotinamide-beta-riboside <=> Nicotinamide D-ribonucleotide. Nicotinamide D-ribonucleotide + H2O <=> Nicotinamide-beta-riboside + Orthophosphate (R02323, EC 3.1.3.5). Catalysed by 5'/3'-nucleotidase: surE.
  Nicotinamide D-ribonucleotide <=> NAD+. ATP + Nicotinamide D-ribonucleotide <=> Diphosphate + NAD+ (R00137, EC 2.7.7.18). Catalysed by nicotinate-nucleotide adenylyltransferase: nadD.
  Nicotinamide D-ribonucleotide <=> Nicotinate D-ribonucleotide. Nicotinamide D-ribonucleotide + H2O <=> Nicotinate D-ribonucleotide + Ammonia (R02322, EC 3.5.1.42). Catalysed by nicotinamide-nucleotide amidase: pncC_1 (clem_03970), pncC_2 (clem_05190).
  Deoxycytidine <=> Deoxyuridine. Deoxycytidine + H2O <=> Deoxyuridine + Ammonia (R02485, EC 3.5.4.5). Catalysed by cytidine deaminase: cdd.
  Deoxyuridine <=> dUMP. dUMP + H2O <=> Deoxyuridine + Orthophosphate (R02102, EC 3.1.3.5). Catalysed by 5'/3'-nucleotidase: surE.
  Deoxyuridine <=> Uracil. Deoxyuridine + Orthophosphate <=> Uracil + 2-Deoxy-D-ribose 1-phosphate (R02484, EC 2.4.2.3, 2.4.2.4, 2.4.2.1). Catalysed by uridine phosphorylase: udp; thymidine phosphorylase: pdp; purine-nucleoside phosphorylase: xapA.
  beta-D-Fructose 6-phosphate <=> alpha-D-Glucose 6-phosphate. alpha-D-Glucose 6-phosphate <=> beta-D-Fructose 6-phosphate (R02740, EC 5.3.1.9). Catalysed by glucose-6-phosphate isomerase: pgi.
  2-Deoxy-D-ribose 1-phosphate <=> 2-Deoxy-D-ribose 5-phosphate (R02749, EC 5.4.2.7). Catalysed by phosphopentomutase: deoB.
  2-Deoxy-D-ribose 5-phosphate <=> D-Glyceraldehyde 3-phosphate. 2-Deoxy-D-ribose 5-phosphate <=> D-Glyceraldehyde 3-phosphate + Acetaldehyde (R01066, EC 4.1.2.4). Catalysed by deoxyribose-phosphate aldolase: deoC (clem_05855).
  3-Oxoacyl-[acyl-carrier protein] <=> (3R)-3-Hydroxyacyl-[acyl-carrier protein]. (3R)-3-Hydroxyacyl-[acyl-carrier protein] + NADP+ <=> 3-Oxoacyl-[acyl-carrier protein] + NADPH + H+ (R02767, EC 1.1.1.100). Catalysed by 3-oxoacyl-[acyl-carrier protein] reductase: fabG_2.
  (3R)-3-Hydroxyacyl-[acyl-carrier protein] <=> trans-2,3-Dehydroacyl-[acyl-carrier protein]. (3R)-3-Hydroxyacyl-[acyl-carrier protein] <=> trans-2,3-Dehydroacyl-[acyl-carrier protein] + H2O (R10208, EC 4.2.1.59). Catalysed by 3-hydroxyacyl-[acyl-carrier-protein] dehydratase: fabZ_1.
  UDP-N-acetylmuramoyl-L-alanine <=> UDP-N-acetylmuramoyl-L-alanyl-D-glutamate. ATP + UDP-N-acetylmuramoyl-L-alanine + D-Glutamate <=> ADP + Orthophosphate + UDP-N-acetylmuramoyl-L-alanyl-D-glutamate (R02783, EC 6.3.2.9). Catalysed by UDP-N-acetylmuramoylalanine--D-glutamate ligase: murD (clem_01885).
  UDP-N-acetylmuramoyl-L-alanyl-gamma-D-glutamyl-L-lysine <=> UDPMurNAc(oyl-L-Ala-D-gamma-Glu-L-Lys-D-Ala-D-Ala). ATP + UDP-N-acetylmuramoyl-L-alanyl-gamma-D-glutamyl-L-lysine + D-Alanyl-D-alanine <=> ADP + Orthophosphate + UDPMurNAc(oyl-L-Ala-D-gamma-Glu-L-Lys-D-Ala-D-Ala) (R04573, EC 6.3.2.10). Catalysed by UDP-N-acetylmuramoyl-tripeptide--D-alanyl-D-alanine ligase: murF.
  UDPMurNAc(oyl-L-Ala-D-gamma-Glu-L-Lys-D-Ala-D-Ala) <=> MurAc(oyl-L-Ala-D-gamma-Glu-L-Lys-D-Ala-D-Ala)-diphospho-undecaprenol. UDPMurNAc(oyl-L-Ala-D-gamma-Glu-L-Lys-D-Ala-D-Ala) + di-trans,poly-cis-Undecaprenyl phosphate <=> UMP + MurAc(oyl-L-Ala-D-gamma-Glu-L-Lys-D-Ala-D-Ala)-diphospho-undecaprenol (R05629, EC 2.7.8.13). Catalysed by phospho-N-acetylmuramoyl-pentapeptide-transferase: mraY.
  MurAc(oyl-L-Ala-D-gamma-Glu-L-Lys-D-Ala-D-Ala)-diphospho-undecaprenol <=> Undecaprenyl-diphospho-N-acetylmuramoyl-(N-acetylglucosamine)-L-alanyl-gamma-D-glutamyl-L-lysyl-D-alanyl-D-alanine. MurAc(oyl-L-Ala-D-gamma-Glu-L-Lys-D-Ala-D-Ala)-diphospho-undecaprenol + UDP-N-acetyl-alpha-D-glucosamine <=> Undecaprenyl-diphospho-N-acetylmuramoyl-(N-acetylglucosamine)-L-alanyl-gamma-D-glutamyl-L-lysyl-D-alanyl-D-alanine + UDP (R05662, EC 2.4.1.227). Catalysed by UDP-N-acetylglucosamine--N-acetylmuramyl-(pentapeptide) pyrophosphoryl-undecaprenol N-acetylglucosamine transferase: murG.
  XTP <=> Xanthosine 5'-phosphate. XTP + H2O <=> Xanthosine 5'-phosphate + Diphosphate (R02720, EC 3.6.1.66). Catalysed by XTP/dITP diphosphohydrolase: rdgB.
  Pantetheine <=> Pantetheine 4'-phosphate. ATP + Pantetheine <=> ADP + Pantetheine 4'-phosphate (R02971, EC 2.7.1.33). Catalysed by type III pantothenate kinase: coaX.
  UDP-N-acetylmuramoyl-L-alanine <=> UDP-N-acetylmuramate. ATP + UDP-N-acetylmuramate + L-Alanine <=> ADP + Orthophosphate + UDP-N-acetylmuramoyl-L-alanine (R03193, EC 6.3.2.8). Catalysed by UDP-N-acetylmuramate--alanine ligase: murC (clem_01895).
  2-Carboxy-2,5-dihydro-5-oxofuran-2-acetate <=> 2-Oxo-2,3-dihydrofuran-5-acetate. 2-Carboxy-2,5-dihydro-5-oxofuran-2-acetate <=> 2-Oxo-2,3-dihydrofuran-5-acetate + CO2 (R03470, EC 4.1.1.44). Catalysed by 4-carboxymuconolactone decarboxylase: clem_02135.
  3'-AMP <=> Adenosine. 3'-AMP + H2O <=> Adenosine + Orthophosphate (R01562, EC 3.1.3.6). Catalysed by 5'/3'-nucleotidase: surE.
  3'-UMP <=> Uridine. 3'-UMP + H2O <=> Uridine + Orthophosphate (R01877, EC 3.1.3.6). Catalysed by 5'/3'-nucleotidase: surE.
  Carbamate <=> Carbamoyl phosphate. ATP + Carbamate <=> ADP + Carbamoyl phosphate (R01395, EC 6.3.5.5). Catalysed by carbamoyl-phosphate synthase large subunit: carB; carbamoyl-phosphate synthase small subunit: carA.
  L-Selenocysteine <=> L-Alanine + Hydrogen selenide. L-Selenocysteine + Reduced acceptor <=> Hydrogen selenide + L-Alanine + Acceptor (R03599, EC 4.4.1.16). Catalysed by cysteine desulfurase / selenocysteine lyase: sufS (clem_10605).
  Glutaminyl-tRNA <=> L-Glutamine. ATP + L-Glutamine + tRNA(Gln) <=> AMP + Diphosphate + Glutaminyl-tRNA (R03652, EC 6.1.1.18). Catalysed by glutaminyl-tRNA synthetase: glnS (clem_05580).
  Phylloquinone <=> Phylloquinol. Phylloquinone + NADH + H+ <=> Phylloquinol + NAD+ (R03816, EC 1.6.5.2). Catalysed by NAD(P)H dehydrogenase (quinone): clem_02215.
  Glutaminyl-tRNA <=> L-Glutamyl-tRNA(Gln). Glutaminyl-tRNA + L-Glutamate + Orthophosphate + ADP <=> L-Glutamyl-tRNA(Gln) + L-Glutamine + ATP + H2O (R03905, EC 6.3.5.7). Catalysed by aspartyl-tRNA(Asn)/glutamyl-tRNA(Gln) amidotransferase subunit A: gatA (clem_07800); aspartyl-tRNA(Asn)/glutamyl-tRNA(Gln) amidotransferase subunit B: gatB (clem_07805); aspartyl-tRNA(Asn)/glutamyl-tRNA(Gln) amidotransferase subunit C: gatC (clem_07795).
  3'-CMP <=> Cytidine. 3'-CMP + H2O <=> Cytidine + Orthophosphate (R02370, EC 3.1.3.6). Catalysed by 5'/3'-nucleotidase: surE.
  3-Hydroxyisovaleryl-CoA <=> 3-Methylcrotonyl-CoA. 3-Hydroxyisovaleryl-CoA <=> 3-Methylcrotonyl-CoA + H2O (R04137, EC 4.2.1.17). Catalysed by 3-hydroxyacyl-CoA dehydrogenase / enoyl-CoA hydratase / 3-hydroxybutyryl-CoA epimerase: fadJ.
  (2S,3S)-3-Hydroxy-2-methylbutanoyl-CoA <=> 2-Methylacetoacetyl-CoA. (2S,3S)-3-Hydroxy-2-methylbutanoyl-CoA + NAD+ <=> 2-Methylacetoacetyl-CoA + NADH + H+ (R04203, EC 1.1.1.35). Catalysed by 3-hydroxyacyl-CoA dehydrogenase / enoyl-CoA hydratase / 3-hydroxybutyryl-CoA epimerase: fadJ.
  (2S,3S)-3-Hydroxy-2-methylbutanoyl-CoA <=> 2-Methylbut-2-enoyl-CoA. (2S,3S)-3-Hydroxy-2-methylbutanoyl-CoA <=> 2-Methylbut-2-enoyl-CoA + H2O (R04204, EC 4.2.1.17). Catalysed by 3-hydroxyacyl-CoA dehydrogenase / enoyl-CoA hydratase / 3-hydroxybutyryl-CoA epimerase: fadJ.
  Se-Methyl-L-selenocysteine <=> Methaneselenol. Se-Methyl-L-selenocysteine + H2O <=> Pyruvate + Ammonia + Methaneselenol (R09366, EC 4.4.1.1). Catalysed by cystathionine gamma-lyase: metC.
  L-Selenomethionine <=> Methaneselenol. L-Selenomethionine + H2O <=> Methaneselenol + Ammonia + 2-Oxobutanoate (R04770, EC 4.4.1.1). Catalysed by cystathionine gamma-lyase: metC.
  L-Selenomethionine <=> Selenomethionyl-tRNA(Met). ATP + L-Selenomethionine + tRNA(Met) <=> AMP + Diphosphate + Selenomethionyl-tRNA(Met) (R04773, EC 6.1.1.10). Catalysed by methionyl-tRNA synthetase: metG_1 (clem_14260).
  Guanosine 3'-phosphate <=> Guanosine. Guanosine 3'-phosphate + H2O <=> Guanosine + Orthophosphate (R02148, EC 3.1.3.6). Catalysed by 5'/3'-nucleotidase: surE.
  trans-3-Chloroallyl aldehyde <=> trans-3-Chloro-2-propene-1-ol. trans-3-Chloro-2-propene-1-ol + NAD+ <=> trans-3-Chloroallyl aldehyde + NADH + H+ (R05233, EC 1.1.1.1). Catalysed by alcohol dehydrogenase, propanol-preferring: adhT.
  cis-3-Chloroallyl aldehyde <=> cis-3-Chloro-2-propene-1-ol. cis-3-Chloro-2-propene-1-ol + NAD+ <=> cis-3-Chloroallyl aldehyde + NADH + H+ (R05234, EC 1.1.1.1). Catalysed by alcohol dehydrogenase, propanol-preferring: adhT.
  cis-2-Chloro-4-carboxymethylenebut-2-en-1,4-olide <=> 2-Chloromaleylacetate. cis-2-Chloro-4-carboxymethylenebut-2-en-1,4-olide + H2O <=> 2-Chloromaleylacetate (R05511, EC 3.1.1.45). Catalysed by carboxymethylenebutenolidase: clem_03145.
  4-Fluoromuconolactone <=> 2-Maleylacetate. 4-Fluoromuconolactone + H2O <=> 2-Maleylacetate + Hydrofluoric acid (R08121, EC 3.1.1.45). Catalysed by carboxymethylenebutenolidase: clem_03145.
  2-Aminoethylphosphonate <=> (2-Amino-1-hydroxyethyl)phosphonate. 2-Aminoethylphosphonate + 2-Oxoglutarate + Oxygen <=> (2-Amino-1-hydroxyethyl)phosphonate + Succinate + CO2 (R10724, EC 1.14.11.46). Catalysed by 2-aminoethylphosphonate dioxygenase: clem_07265, clem_12590.
  (2-Amino-1-hydroxyethyl)phosphonate <=> Glycine. (2-Amino-1-hydroxyethyl)phosphonate + Oxygen <=> Glycine + Orthophosphate (R10722, EC 1.13.11.78). Catalysed by 2-amino-1-hydroxyethylphosphonate dioxygenase (glycine-forming): clem_07260.
  L-Allothreonine <=> L-2-Amino-3-oxobutanoic acid. L-Allothreonine + NADP+ <=> L-2-Amino-3-oxobutanoic acid + NADPH + H+ (R10851, EC 1.1.1.381). Catalysed by 3-hydroxy acid dehydrogenase / malonic semialdehyde reductase: ydfG.
  (S)-2-Aminobutanoate <=> 2-Oxobutanoate. (S)-2-Aminobutanoate + 2-Oxoglutarate <=> 2-Oxobutanoate + L-Glutamate (R10991, EC 2.6.1.42). Catalysed by branched-chain amino acid aminotransferase: ilvE.
  (S)-2-Aminobutanoate <=> gamma-L-Glutamyl-L-2-aminobutyrate. ATP + L-Glutamate + (S)-2-Aminobutanoate <=> ADP + Orthophosphate + gamma-L-Glutamyl-L-2-aminobutyrate (R10993, EC 6.3.2.2). Catalysed by glutamate---cysteine ligase: clem_11150.
  gamma-L-Glutamyl-L-2-aminobutyrate <=> Ophthalmate. ATP + gamma-L-Glutamyl-L-2-aminobutyrate + Glycine <=> ADP + Orthophosphate + Ophthalmate (R10994, EC 6.3.2.3). Catalysed by glutathione synthase: gshB.
  H. pylori KDO2-lipid IVA <=> Stearoyl-KDO2-lipid IVA. Octadecanoyl-[acyl-carrier protein] + H. pylori KDO2-lipid IVA <=> Stearoyl-KDO2-lipid IVA + Acyl-carrier protein (R12193, EC 2.3.1.-). Catalysed by Kdo2-lipid IVA lauroyltransferase/acyltransferase: htrB.
  Acyl-[acyl-carrier protein] <=> Acyl phosphate. Acyl-[acyl-carrier protein] + Orthophosphate <=> Acyl phosphate + Acyl-carrier protein (R12240, EC 2.3.1.274). Catalysed by phosphate acyltransferase: plsX (clem_06300).
  Acyl-[acyl-carrier protein] + Malonyl-[acyl-carrier protein] <=> 3-Oxoacyl-[acyl-carrier protein] + CO2 + Acyl-carrier protein (R02768, EC 2.3.1.179, 2.3.1.41). Catalysed by 3-oxoacyl-[acyl-carrier-protein] synthase I: fabF_2; 3-oxoacyl-[acyl-carrier-protein] synthase II: fabF_1, fabF_3, fabF_4.

## Other genes on the map
  petA (clem_02565): Ubiquinol-cytochrome c reductase iron-sulfur subunit [K00411; EC 7.1.1.8]
  petB (clem_02570): Cytochrome b [K00412]
  petC (clem_02575): Cytochrome c1 precursor [K00413]
  clem_01810: Fatty acid desaturase [K00507; EC 1.14.19.1]
  clem_10840: Fatty acid desaturase [K00507; EC 1.14.19.1]
  atpB_1 (clem_00240): ATP synthase subunit a [K02108]
  atpB_2 (clem_08350): ATP synthase subunit a [K02108]
  atpF (clem_00250): ATP synthase subunit b [K02109]
  atpE_1 (clem_00245): ATP synthase subunit c [K02110]
  atpE_2 (clem_08355): ATP synthase subunit c [K02110]
  atpA_1 (clem_00260): ATP synthase subunit alpha [K02111; EC 7.1.2.2, 7.2.2.1]
  atpA_2 (clem_08365): ATP synthase subunit alpha [K02111; EC 7.1.2.2, 7.2.2.1]
  atpD_1 (clem_00270): ATP synthase subunit beta [K02112; EC 7.1.2.2, 7.2.2.1]
  atpD_2 (clem_08335): ATP synthase subunit beta [K02112; EC 7.1.2.2, 7.2.2.1]
  atpH (clem_00255): ATP synthase subunit delta [K02113]
  atpC (clem_00275): ATP synthase epsilon chain [K02114]
  clem_08340: F0F1 ATP synthase subunit epsilon [K02114]
  atpG (clem_00265): ATP synthase gamma chain [K02115]
  clem_08370: F0F1 ATP synthase subunit gamma [K02115]
  ctaG (clem_14365): Cytochrome c oxidase assembly protein CtaG [K02258]
  ctaD_2 (clem_14370): Cytochrome c oxidase subunit 1 [K02274; EC 7.1.1.9]
  ctaC_1 (clem_03105): Cytochrome c oxidase subunit 2 precursor [K02275; EC 7.1.1.9]
  ctaC_2 (clem_14375): Cytochrome c oxidase subunit 2 precursor [K02275; EC 7.1.1.9]
  ctaE (clem_14360): Cytochrome c oxidase subunit 3 [K02276; EC 7.1.1.9]
  clem_09060: O-Antigen ligase [K02847; EC 2.4.99.26]
  ftsI (clem_04395): Peptidoglycan synthase FtsI precursor [K03587; EC 3.4.16.4]
  mrcA (clem_04515): Penicillin-binding protein 1A [K05366; EC 2.4.99.28, 3.4.16.4]
  pbpF (clem_06700): Penicillin-binding protein 1F [K05367; EC 2.4.99.28]
  spoVD (clem_06215): Stage V sporulation protein [K05515; EC 3.4.16.4]
  dacA (clem_06655): D-alanyl-D-alanine carboxypeptidase DacA precursor [K07258; EC 3.4.16.4]
  dacB (clem_02045): D-alanyl-D-alanine carboxypeptidase DacB precursor [K07259; EC 3.4.16.4, 3.4.21.-]
  ctaD_1 (clem_03110): Cytochrome c oxidase subunit 1 [K15408; EC 7.1.1.9]

## Modules complete in this genome
  Shikimate pathway, phosphoenolpyruvate + erythrose-4P => chorismate (M00022)
  Tryptophan biosynthesis, chorismate => tryptophan (M00023)
  C10-C20 isoprenoid biosynthesis, bacteria (M00364)
  Histidine biosynthesis, PRPP => histidine (M00026)
  Adenine ribonucleotide biosynthesis, IMP => ADP,ATP (M00049)
  Guanine ribonucleotide biosynthesis, IMP => GDP,GTP (M00050)
  Pyrimidine ribonucleotide biosynthesis, UMP => UDP/UTP,CDP/CTP (M00052)
  Deoxyribonucleotide biosynthesis, ADP/GDP/CDP/UDP => dATP/dGTP/dCTP/dUTP (M00053)
  Leucine degradation, leucine => acetoacetate + acetyl-CoA (M00036)
  beta-Oxidation, acyl-CoA synthesis (M00086)
  CMP-KDO biosynthesis, ribulose-5P => CMP-KDO (M00063)
  Histidine degradation, histidine => N-formiminoglutamate => glutamate (M00045)
  NADH:quinone oxidoreductase, prokaryotes (M00144)
  Succinate dehydrogenase, prokaryotes (M00149)
  Citrate cycle, first carbon oxidation, oxaloacetate => 2-oxoglutarate (M00010)
  Citrate cycle, second carbon oxidation, 2-oxoglutarate => oxaloacetate (M00011)
  Glycolysis, core module involving three-carbon compounds (M00002)
  PRPP biosynthesis, ribose-5P => PRPP (M00005)
  Glycolysis (Embden-Meyerhof pathway), glucose => pyruvate (M00001)
  NAD biosynthesis, aspartate => quinolinate => NAD (M00115)
  Ubiquinone biosynthesis, prokaryotes, chorismate (+ polyprenyl-PP) => ubiquinol (M00117)
  Glutathione biosynthesis, glutamate => glutathione (M00118)
  Entner-Doudoroff pathway, glucose-6P => glyceraldehyde-3P + pyruvate (M00008)
  Citrate cycle (TCA cycle, Krebs cycle) (M00009)
  Lysine biosynthesis, succinyl-DAP pathway, aspartate => lysine (M00016)
  Coenzyme A biosynthesis, pantothenate => CoA (M00120)
  Heme biosynthesis, plants and bacteria, glutamate => heme (M00121)
  Biotin biosynthesis, pimeloyl-ACP/CoA => biotin (M00123)
  Cytochrome bc1 complex respiratory unit (M00151)
  Cytochrome c oxidase, prokaryotes (M00155)
  UDP-Glc biosynthesis, Glc => UDP-Glc (M00549)
  Glycine cleavage system (M00621)
  Pimeloyl-ACP biosynthesis, BioC-BioH pathway, malonyl-ACP => pimeloyl-ACP (M00572)
  F-type ATPase, prokaryotes and chloroplasts (M00157)
  Phosphate acetyltransferase-acetate kinase pathway, acetyl-CoA => acetate (M00579)
  Fatty acid biosynthesis, initiation (M00082)
  Fatty acid biosynthesis, elongation (M00083)
  Pyruvate oxidation, pyruvate => acetyl-CoA (M00307)
  beta-Oxidation (M00087)
  Phosphatidylethanolamine (PE) biosynthesis, PA => PS => PE (M00093)
  dTDP-L-Rha biosynthesis, Glc-1P => dTDP-L-Rha (M00793)
  Lipoic acid biosynthesis, plants and bacteria, octanoyl-ACP => dihydrolipoyl-E2/H (M00881)
  Pyrimidine deoxyribonucleotide biosynthesis, UDP => dTTP (M00938)
  Proline degradation, proline => glutamate (M00970)
  UDP-GlcNAc biosynthesis, prokaryotes, Fru-6P => UDP-GlcNAc (M00909)
  UDP-MurNAc biosynthesis, Fru-6P => UDP-MurNAc (M00995)
  PreQ1 biosynthesis, GTP => 7-Aminomethyl-7-deazaguanine (M00988)
  UDP-GlcA/GalA biosynthesis, UDP-Glc => UDP-GlcA => UDP-GalA (M00999)
  CMP-Leg5Ac7Ac biosynthesis, UDP-BacNAc4NAc => CMP-Leg5Ac7Ac (M01011)
  Methylcitrate cycle (M00982)
  GDP-Man biosynthesis, Fru-6P => GDP-Man (M01000)

## Related pathways
  Glycolysis / Gluconeogenesis; Citrate cycle (TCA cycle); Pentose phosphate pathway; Pentose and glucuronate interconversions; Fructose and mannose metabolism; Galactose metabolism; Ascorbate and aldarate metabolism; Fatty acid biosynthesis; Fatty acid degradation; Steroid biosynthesis; Ubiquinone and other terpenoid-quinone biosynthesis; Oxidative phosphorylation; Arginine biosynthesis; Purine metabolism; Pyrimidine metabolism; Alanine, aspartate and glutamate metabolism; Glycine, serine and threonine metabolism; Monobactam biosynthesis; Cysteine and methionine metabolism; Valine, leucine and isoleucine degradation; Valine, leucine and isoleucine biosynthesis; Lysine biosynthesis; Lysine degradation; Arginine and proline metabolism; Histidine metabolism; Tyrosine metabolism; Phenylalanine metabolism; Chlorocyclohexane and chlorobenzene degradation; Benzoate degradation; Fluorobenzoate degradation; Tryptophan metabolism; Phenylalanine, tyrosine and tryptophan biosynthesis; Novobiocin biosynthesis; beta-Alanine metabolism; Taurine and hypotaurine metabolism; Phosphonate and phosphinate metabolism; Selenocompound metabolism; Cyanoamino acid metabolism; D-Amino acid metabolism; Glutathione metabolism; Starch and sucrose metabolism; Amino sugar and nucleotide sugar metabolism; Streptomycin biosynthesis; Polyketide sugar unit biosynthesis; Acarbose and validamycin biosynthesis; Lipopolysaccharide biosynthesis; O-Antigen nucleotide sugar biosynthesis; Exopolysaccharide biosynthesis; Peptidoglycan biosynthesis; Teichoic acid biosynthesis; Glycerolipid metabolism; Inositol phosphate metabolism; Glycerophospholipid metabolism; alpha-Linolenic acid metabolism; Pyruvate metabolism; Toluene degradation; Chloroalkane and chloroalkene degradation; Naphthalene degradation; Aminobenzoate degradation; Glyoxylate and dicarboxylate metabolism; Nitrotoluene degradation; Propanoate metabolism; Styrene degradation; Butanoate metabolism; C5-Branched dibasic acid metabolism; One carbon pool by folate; Methane metabolism; Carbon fixation by Calvin cycle; Other carbon fixation pathways; Thiamine metabolism; Riboflavin metabolism; Vitamin B6 metabolism; Nicotinate and nicotinamide metabolism; Pantothenate and CoA biosynthesis; Biotin metabolism; Lipoic acid metabolism; Folate biosynthesis; Porphyrin metabolism; Terpenoid backbone biosynthesis; Pinene, camphor and geraniol degradation; Nitrogen metabolism; Sulfur metabolism; Caprolactam degradation; Biosynthesis of various plant secondary metabolites; Biosynthesis of unsaturated fatty acids
